One subsystem of filtered-Reactions.tbl (DriesClose/Validation-PaRMMoSaHN), a genome-scale metabolic model of an organism or community that the file does not name: 39 reactions and 19 genes.

1. 2-phospho-D-glycerate hydro-lyase (phosphoenolpyruvate-forming), EC 4.2.1.11
   2-Phospho-D-glycerate <=> H2O + Phosphoenolpyruvate  (cytosol)
   Genes: EGBHEG_25955
   KEGG R00658; MetaNetX MNXR97932

2. ATP:pyruvate 2-O-phosphotransferase, EC 2.7.1.40
   H+ + ADP + Phosphoenolpyruvate => Pyruvate + ATP  (cytosol)
   Genes: EGBHEG_06850 or EGBHEG_25260
   KEGG R00200; MetaNetX MNXR103371

3. (S)-Lactate:NAD+ oxidoreductase, EC 1.1.1.27
   NAD + L-Lactate <=> H+ + Pyruvate + NADH  (cytosol)
   Genes: EGBHEG_05185 or EGBHEG_11055 or EGBHEG_18560
   KEGG R00703; MetaNetX MNXR101040

4. (R)-Lactate:NAD+ oxidoreductase, EC 1.1.1.28
   NAD + D-Lactate <=> H+ + Pyruvate + NADH  (cytosol)
   Genes: EGBHEG_21415
   KEGG R00704; MetaNetX MNXR101037

5. GTP:pyruvate 2-O-phosphotransferase, EC 2.7.1.40
   H+ + Phosphoenolpyruvate + GDP => Pyruvate + GTP  (cytosol)
   Genes: EGBHEG_06850 or EGBHEG_25260
   KEGG R00430; MetaNetX MNXR100460

6. CTP:pyruvate 2-O-phosphotransferase, EC 2.7.1.40
   H+ + Phosphoenolpyruvate + CDP => Pyruvate + CTP  (cytosol)
   Genes: EGBHEG_06850 or EGBHEG_25260
   KEGG R00572; MetaNetX MNXR103373

7. UTP:pyruvate 2-O-phosphotransferase, EC 2.7.1.40
   H+ + UDP + Phosphoenolpyruvate => Pyruvate + UTP  (cytosol)
   Genes: EGBHEG_06850 or EGBHEG_25260
   KEGG R00659; MetaNetX MNXR103372

8. ITP:pyruvate 2-O-phosphotransferase, EC 2.7.1.40
   H+ + Phosphoenolpyruvate + IDP => Pyruvate + ITP  (cytosol)
   Genes: EGBHEG_06850 or EGBHEG_25260
   KEGG R00724; MetaNetX MNXR103374

9. dATP:pyruvate 2-O-phosphotransferase, EC 2.7.1.40
   H+ + Phosphoenolpyruvate + dADP => Pyruvate + dATP  (cytosol)
   Genes: EGBHEG_06850 or EGBHEG_25260
   KEGG R01138; MetaNetX MNXR97145

10. dGTP:pyruvate 2-O-phosphotransferase, EC 2.7.1.40
   H+ + Phosphoenolpyruvate + dGDP => Pyruvate + dGTP  (cytosol)
   Genes: EGBHEG_06850 or EGBHEG_25260
   KEGG R01858; MetaNetX MNXR95613

11. NTP:pyruvate O2-phosphotransferase, EC 2.7.1.40
   H+ + Phosphoenolpyruvate + NDP => Pyruvate + NTP  (cytosol)
   Genes: EGBHEG_06850 or EGBHEG_25260
   KEGG R02320; MetaNetX MNXR107441

12. Ethanol:NAD+ oxidoreductase, EC 1.1.1.1
   NAD + Ethanol <=> H+ + NADH + Acetaldehyde  (cytosol)
   Genes: EGBHEG_22150 or EGBHEG_23635
   KEGG R00754; MetaNetX MNXR95725

13. D-glucose-6-phosphate aldose-ketose-isomerase, EC 5.3.1.9
   D-glucose-6-phosphate <=> D-fructose-6-phosphate  (cytosol)
   Genes: EGBHEG_08375 or EGBHEG_23370
   KEGG R00771; MetaNetX MNXR106678

14. beta-D-Glucose 6-phosphate ketol-isomerase, EC 5.3.1.9
   beta-D-Glucose 6-phosphate <=> D-fructose-6-phosphate  (cytosol)
   Genes: EGBHEG_08375 or EGBHEG_23370

15. Glycerol:NAD+ oxidoreductase, EC 1.1.1.1
   NAD + Glycerol <=> H+ + NADH + D-Glyceraldehyde  (cytosol)
   Genes: EGBHEG_13255 or EGBHEG_22150 or EGBHEG_23635
   KEGG R01036; MetaNetX MNXR95709

16. D-Glyceraldehyde-3-phosphate:NAD+ oxidoreductase(phosphorylating), EC 1.2.1.12
   Phosphate + NAD + Glyceraldehyde3-phosphate <=> H+ + NADH + 1,3-Bisphospho-D-glycerate  (cytosol)
   Genes: EGBHEG_25930
   KEGG R01061; MetaNetX MNXR100040

17. ATP:3-phospho-D-glycerate 1-phosphotransferase, EC 2.7.2.3
   ATP + 3-Phosphoglycerate <=> ADP + 1,3-Bisphospho-D-glycerate  (cytosol)
   Genes: EGBHEG_25935
   KEGG R01512; MetaNetX MNXR102538

18. 2,3-bisphospho-D-glycerate 2-phosphohydrolase, EC 5.4.2.11, 3.1.3.13
   H2O + DPG => Phosphate + 2 H+ + 3-Phosphoglycerate  (cytosol)
   Genes: EGBHEG_00010

19. 2-Phospho-D-glycerate 2,3-phosphomutase, EC 5.4.2.12
   2-Phospho-D-glycerate <=> 3-Phosphoglycerate  (cytosol)
   Genes: EGBHEG_00010 or EGBHEG_25945
   KEGG R01518; MetaNetX MNXR102547

20. 6-Phospho-D-glucono-1,5-lactone lactonohydrolase, EC 3.1.1.31
   H2O + 6-phospho-D-glucono-1-5-lactone => H+ + 6-Phospho-D-gluconate  (cytosol)
   Genes: EGBHEG_20085
   KEGG R02035; MetaNetX MNXR102539

21. Retinol:NAD+ oxidoreductase, EC 1.1.1.1
   NAD + Retinol <=> H+ + NADH + Retinal  (cytosol)
   Genes: EGBHEG_22150 or EGBHEG_23635
   KEGG R02124; MetaNetX MNXR103439

22. Propane-1,3-diol:NAD+ 1-oxidoreductase, EC 1.1.1.1
   H+ + NADH + Propanal <=> NAD + Optal  (cytosol)
   Genes: EGBHEG_00960 or EGBHEG_12345 or EGBHEG_22150 or EGBHEG_23635
   KEGG R02377; MetaNetX MNXR95727

23. Phenylethylalcohol:NAD+ oxidoreductase, EC 1.1.1.1
   NAD + 2-phenylethanol <=> H+ + NADH + alpha-Tolualdehyde  (cytosol)
   Genes: EGBHEG_22150 or EGBHEG_23635
   KEGG R02611; MetaNetX MNXR95722

24. alpha-D-Glucose 6-phosphate ketol-isomerase, EC 5.3.1.9
   D-glucose-6-phosphate <=> beta-D-Glucose 6-phosphate  (cytosol)
   Genes: EGBHEG_08375 or EGBHEG_23370

25. 3-Mercaptolactate:NAD+ oxidoreductase, EC 1.1.1.27
   NAD + 3-Mercaptolactate <=> H+ + NADH + Mercaptopyruvate  (cytosol)
   Genes: EGBHEG_05185 or EGBHEG_11055 or EGBHEG_18560
   KEGG R03104; MetaNetX MNXR107949

26. 3-Phospho-D-erythronate hydro-lyase, EC 4.2.1.11
   3-Phospho-D-erythronate <=> H2O + Phosphoenol-4-deoxy-3-tetrulosonate  (cytosol)
   Genes: EGBHEG_25955
   KEGG R04206; MetaNetX MNXR108733

27. 4-Hydroxyphenylethanol:NAD+ oxidoreductase, EC 1.1.1.1
   NAD + Tyrosol <=> H+ + NADH + 4-Hydroxyphenylacetaldehyde  (cytosol)
   Genes: EGBHEG_22150 or EGBHEG_23635
   KEGG R04304; MetaNetX MNXR108795

28. rxn03282, EC 1.1.1.1
   NAD + 5beta-Cholestane-3alpha,7alpha,26-triol <=> H+ + NADH + 3alpha,7alpha-Dihydroxy-5beta-cholestan-26-al  (cytosol)
   Genes: EGBHEG_22150 or EGBHEG_23635
   KEGG R04805; MetaNetX MNXR109129

29. 3,4-Dihydroxyphenylethyleneglycol:NAD+ oxidoreductase, EC 1.1.1.1
   NAD + 3,4-Dihydroxyphenylethyleneglycol <=> H+ + NADH + 3,4-Dihydroxymandelaldehyde  (cytosol)
   Genes: EGBHEG_22150 or EGBHEG_23635
   KEGG R04880; MetaNetX MNXR94833

30. 3-Methylbutanol:NAD(P) oxidoreductase, EC 1.1.1.1
   NAD + Isoamyl alcohol <=> H+ + NADH + 3-Methylbutanal  (cytosol)
   Genes: EGBHEG_22150 or EGBHEG_23635
   MetaNetX MNXR95720

31. 1-hydroxymethylnaphthalene:NAD+ oxidoreductase, EC 1.1.1.1
   NAD + 1-Naphthalenemethanol <=> H+ + NADH + 1-Naphthaldehyde  (cytosol)
   Genes: EGBHEG_22150 or EGBHEG_23635
   KEGG R06917; MetaNetX MNXR110642

32. (2-naphthyl)methanol:NAD+ oxidoreductase, EC 1.1.1.1
   NAD + (2-Naphthyl)methanol <=> H+ + NADH + 2-Naphthaldehyde  (cytosol)
   Genes: EGBHEG_22150 or EGBHEG_23635
   KEGG R06927; MetaNetX MNXR110652

33. Trichloroethanol:NAD+ oxidoreductase, EC 1.1.1.1
   H+ + NADH + Chloral hydrate => H2O + NAD + Trichloroethanol  (cytosol)
   Genes: EGBHEG_22150 or EGBHEG_23635
   KEGG R07105; MetaNetX MNXR110813

34. alcophosphamide:NAD+ oxidoreductase, EC 1.1.1.1
   H+ + NADH + Aldophosphamide <=> NAD + Alcophosphamide  (cytosol)
   Genes: EGBHEG_22150 or EGBHEG_23635
   KEGG R08281; MetaNetX MNXR111836

35. 2-phenyl-1,3-propanediol monocarbamate:NAD+ oxidoreductase, EC 1.1.1.1
   NAD + 2-Phenyl-1,3-propanediol monocarbamate <=> H+ + NADH + 3-Carbamoyl-2-phenylpropionaldehyde  (cytosol)
   Genes: EGBHEG_22150 or EGBHEG_23635
   KEGG R08306; MetaNetX MNXR111858

36. 4-hydroxy-5-phenyltetrahydro-1,3-oxazin-2-one:NAD+ oxidoreductase, EC 1.1.1.1
   NAD + 4-Hydroxy-5-phenyltetrahydro-1,3-oxazin-2-one <=> H+ + NADH + 5-Phenyl-1,3-oxazinane-2,4-dione  (cytosol)
   Genes: EGBHEG_22150 or EGBHEG_23635
   KEGG R08310; MetaNetX MNXR111862

37. trans-3-Chloro-2-propene-1-ol:NAD+ oxidoreductase, EC 1.1.1.1
   NAD + trans-3-Chloro-2-propene-1-ol <=> H+ + NADH + 3-Chloroallyl aldehyde  (cytosol)
   Genes: EGBHEG_22150 or EGBHEG_23635
   KEGG R05233; MetaNetX MNXR109409

38. cis-3-Chloro-2-propene-1-ol:NAD+ oxidoreductase, EC 1.1.1.1
   NAD + cis-3-Chloro-2-propene-1-ol <=> H+ + NADH + cis-3-Chloroallyl aldehyde  (cytosol)
   Genes: EGBHEG_22150 or EGBHEG_23635
   KEGG R05234; MetaNetX MNXR109410

39. alpha-D-Glucose 6-phosphate ketol-isomerase, EC 5.3.1.9
   6-O-phosphonato-alpha-D-glucopyranose <=> 6-O-phosphonato-beta-D-fructofuranose  (cytosol)
   Genes: EGBHEG_08375 or EGBHEG_23370

Genes: EGBHEG_06850, EGBHEG_25260, EGBHEG_25955, EGBHEG_05185, EGBHEG_11055, EGBHEG_18560, EGBHEG_21415, EGBHEG_22150, EGBHEG_23635, EGBHEG_08375, EGBHEG_23370, EGBHEG_13255, EGBHEG_25930, EGBHEG_25935, EGBHEG_00010, EGBHEG_25945, EGBHEG_20085, EGBHEG_00960, EGBHEG_12345

Subsystem: heterolactic fermentation